One subsystem of EMBL GEMs Clostridium pasteurianum BC1, a genome-scale metabolic model of Clostridium pasteurianum BC1: 5 reactions and 4 genes.
The model file names no subsystems; reactions are grouped by the subsystem or pathway that their identifiers have in BiGG, VMH, KEGG or MetaCyc, so a group may be only a fragment of its pathway.

1. Fatty acid  CoA ligase  hexadecanoate, EC 6.2.1.3
   ATP + CoA + Hexadecanoate (n-C16:0) -> AMP + Palmitoyl-CoA (n-C16:0CoA) + Diphosphate  (cytosol)
   Genes: WP_015614615.1 or WP_015615293.1 or WP_015616756.1 or WP_041710848.1

2. Fatty acid  CoA ligase  hexadecenoate
   ATP + CoA + Hexadecenoate (n-C16:1) -> AMP + Hexadecenoyl-CoA (n-C16:1CoA) + Diphosphate  (cytosol)
   Genes: WP_015615293.1 or WP_015616756.1 or WP_041710848.1

3. Fatty acid  CoA ligase  octadecanoate, EC 6.2.1.3
   ATP + CoA + Octadecanoate (n-C18:0) -> AMP + Diphosphate + Stearoyl-CoA (n-C18:0CoA)  (cytosol)
   Genes: WP_041710848.1

4. Fatty acid  CoA ligase  octadecenoate
   ATP + CoA + Octadecenoate (n-C18:1) -> AMP + Octadecenoyl-CoA (n-C18:1CoA) + Diphosphate  (cytosol)
   Genes: WP_015615293.1 or WP_015616756.1 or WP_041710848.1

5. Fatty-acid--CoA ligase (octanoate), EC 6.2.1.3
   ATP + CoA + Octanoate (n-C8:0) -> AMP + Octanoyl-CoA (n-C8:0CoA) + Diphosphate  (cytosol)
   Genes: WP_015614615.1 or WP_041710848.1

Genes: WP_015614615.1, WP_015615293.1, WP_015616756.1, WP_041710848.1

Subsystem: Fatty acid activation